Cell wall biosynthesis in Blautia nov ERR2230116
Subsystem of AGORA2 Blautia nov ERR2230116, a genome-scale metabolic model of Blautia nov ERR2230116, version 2.01. It holds 38 reactions and 25 genes.

1. CDP-glycerol polyglycerophosphate glycerophosphotransferase
   N-Acetyl-beta-D-mannosaminyl-1,4-N-acetyl-D- glucosaminyldiphosphoundecaprenol + 45 CDPglycerol <=> 45 CMP + 45 H+ + Prenol-45n teichoic acid  (cytosol)
   Genes: unknown gene and ERR2230116.contigs.RAST.CDS.1658

2. D-alanine-polyphosphoribitol ligase
   45 D-alanine + 45 ATP + Prenol-45n teichoic acid => 45 AMP + 45 H2O + 45 Diphosphate + Prenol-45n teichoic acid-alanine substituted  (cytosol)

3. Teichoic acid D-alanine substituted export
   Peptidoglycan polymer (n-1 subunits) + Prenol-45n teichoic acid-alanine substituted <=> glycerol teichoic acid (n=45), linked, D-ala substituted + Undecaprenyl phosphate  (cytosol)
   Genes: ERR2230116.contigs.RAST.CDS.1635 and (ERR2230116.contigs.RAST.CDS.862 or ERR2230116.contigs.RAST.CDS.1636 or ERR2230116.contigs.RAST.CDS.73)

4. UDP-N-acetylglucosamine:undecaprenylphosphate N-acetylglucosamine -1-phosphate transferase, EC 2.7.8.33
   UDP-N-acetyl-alpha-D-glucosamine(2-) + Undecaprenyl phosphate => UMP + Undecaprenyl diphospho N-acetyl-glucosamine  (cytosol)

5. Minor teichoic acid synthesis (n=30)
   H2O + 30 UDP-N-acetyl-D-galactosamine(2-) + 30 UDPglucose <=> minor teichoic acid (acetylgalactosamine glucose phosphate, n=30) + 30 UDP + 30 UMP  (cytosol)
   Genes: ERR2230116.contigs.RAST.CDS.1659

6. phospho-N-acetylmuramoyl-pentapeptide-transferase (gamma-glutamate), EC 2.7.8.13
   UDP-N-acetylmuramoyl-L-alanyl-gamma-D-glutamyl-L-lysyl-D-alanyl-D-alanine + Undecaprenyl phosphate => Undecaprenyl-diphospho-N-acetylmuramoyl-L-alanyl-gamma-D-glutamyl-L-lysyl-D-alanyl-D-alanine + UMP  (cytosol)
   Genes: ERR2230116.contigs.RAST.CDS.1401

7. UDP-N-acetylglucosamine-N-acetylmuramyl-(pentapeptide)pyrophosphoryl-undecaprenol N-acetylglucosamine transferase, EC 2.4.1.227
   Undecaprenyl-diphospho-N-acetylmuramoyl-L-alanyl-gamma-D-glutamyl-L-lysyl-D-alanyl-D-alanine + UDP-N-acetyl-alpha-D-glucosamine(2-) => H+ + Undecaprenyl-diphospho-N-acetylmuramoyl-(N-acetylglucosamine)-L-alanyl-gamma-D-glutamyl-L-lysyl-D-alanyl-D-alanine + UDP  (cytosol)
   Genes: ERR2230116.contigs.RAST.CDS.2085

8. glutamine synthetase (uaaGgla), EC 6.3.1.2
   ATP + Ammonium + Undecaprenyl-diphospho-N-acetylmuramoyl-(N-acetylglucosamine)-L-alanyl-gamma-D-glutamyl-L-lysyl-D-alanyl-D-alanine => ADP + H+ + phosphate + Undecaprenyl-diphospho-N-acetylmuramoyl-(N-acetylglucosamine)-L-alanyl-D-isoglutaminyl-L-lysyl-D-alanyl-D-alanine  (cytosol)
   Genes: ERR2230116.contigs.RAST.CDS.2771

9. phospho-N-acetylmuramoyl-pentapeptide-transferase (meso-2,6-diaminopimelate), EC 2.7.8.13
   Undecaprenyl phosphate + UDP-N-acetylmuramoyl-L-alanyl-D-glutamyl-meso-2,6-diaminopimeloyl-D-alanyl-D-alanine => Undecaprenyl-diphospho-N-acetylmuramoyl-L-alanyl-D-glutamyl-meso-2,6-diaminopimeloyl-D-alanyl-D-alanine + UMP  (cytosol)
   Genes: ERR2230116.contigs.RAST.CDS.1401

10. UDP-N-acetylglucosamine-N-acetylmuramyl-(pentapeptide)pyrophosphoryl-undecaprenol N-acetylglucosamine transferase, EC 2.4.1.227
   UDP-N-acetyl-alpha-D-glucosamine(2-) + Undecaprenyl-diphospho-N-acetylmuramoyl-L-alanyl-D-glutamyl-meso-2,6-diaminopimeloyl-D-alanyl-D-alanine => H+ + Undecaprenyl-diphospho-N-acetylmuramoyl-(N-acetylglucosamine)-L-ala-D-glu-meso-2,6-diaminopimeloyl-D-ala-D-ala + UDP  (cytosol)
   Genes: ERR2230116.contigs.RAST.CDS.2085

11. glutamine synthetase (uaagmda), EC 6.3.1.2
   ATP + Ammonium + Undecaprenyl-diphospho-N-acetylmuramoyl-(N-acetylglucosamine)-L-ala-D-glu-meso-2,6-diaminopimeloyl-D-ala-D-ala => ADP + H+ + phosphate + Undecaprenyl-diphospho-N-acetylmuramoyl-(N-acetylglucosamine)-L-alanyl-D-glutaminyl-meso-2,6-diaminopimeloyl-D-alanyl-D-alanine  (cytosol)
   Genes: ERR2230116.contigs.RAST.CDS.2771

12. Peptidoglycan subunit synthesis
   Peptidoglycan polymer (n-1 subunits) + H+ + Undecaprenyl-diphospho-N-acetylmuramoyl-(N-acetylglucosamine)-L-ala-D-glu-meso-2,6-diaminopimeloyl-D-ala-D-ala => Peptidoglycan polymer (n subunits) + CO2 + Undecaprenyl diphosphate  (cytosol)
   Genes: ERR2230116.contigs.RAST.CDS.2614

13. undecaprenyl-diphosphatase, EC 3.6.1.27
   H2O + Undecaprenyl diphosphate => H+ + phosphate + Undecaprenyl phosphate  (cytosol)
   Genes: ERR2230116.contigs.RAST.CDS.1816 or ERR2230116.contigs.RAST.CDS.1656

14. Teichoic acid glucose substituted export
   Peptidoglycan polymer (n-1 subunits) + Prenol-45n teichoic acid-glucose substituted <=> glycerol teichoic acid (n=45), linked, glucose substituted + Undecaprenyl phosphate  (cytosol)
   Genes: ERR2230116.contigs.RAST.CDS.1635 and (ERR2230116.contigs.RAST.CDS.73 or ERR2230116.contigs.RAST.CDS.1636 or ERR2230116.contigs.RAST.CDS.862)

15. Teichoic acid unsubstituted export
   Peptidoglycan polymer (n-1 subunits) + Prenol-45n teichoic acid <=> glycerol teichoic acid (n=45), linked, unsubstituted + Undecaprenyl phosphate  (cytosol)
   Genes: (ERR2230116.contigs.RAST.CDS.73 or ERR2230116.contigs.RAST.CDS.862 or ERR2230116.contigs.RAST.CDS.1636) and ERR2230116.contigs.RAST.CDS.1635

16. Polyglycerol-phosphate alpha-glucosyltransferase
   Prenol-45n teichoic acid + 45 UDPglucose <=> 45 H+ + Prenol-45n teichoic acid-glucose substituted + 45 UDP  (cytosol)

17. glucosamine-1-phosphate N-acetyltransferase, EC 2.3.1.157
   Acetyl-CoA + D-Glucosamine 1-phosphate => N-Acetyl-D-glucosamine 1-phosphate + CoA + H+  (cytosol)
   Genes: ERR2230116.contigs.RAST.CDS.2742 and unknown gene

18. glutamine synthetase (uaaAgld), EC 6.3.1.2
   ATP + Ammonium + Undecaprenyl-diphospho-N-acetylmuramoyl-(N-acetylglucosamine)-L-alanyl-D-glutamyl-L-lysyl-D-alanyl-D-alanine => ADP + H+ + phosphate + Undecaprenyl-diphospho-N-acetylmuramoyl-(N-acetylglucosamine)-L-alanyl-D-glutaminyl-L-lysyl-D-alanyl-D-alanine  (cytosol)
   Genes: ERR2230116.contigs.RAST.CDS.2771

19. Hexadecanoyl(palmitoyl)-glycerol-3-phosphate O-acyltransferase
   Glycerol 3-phosphate + fa6coa,Iso-C16:0 CoA Isohexadecanoyl-CoA <=> 1-hexadecanoyl-sn-glycerol 3-phosphate + CoA  (cytosol)
   Genes: ERR2230116.contigs.RAST.CDS.2464 and ERR2230116.contigs.RAST.CDS.2397

20. phosphoglucosamine mutase, EC 5.4.2.10
   D-Glucosamine 1-phosphate <=> D-Glucosamine 6-phosphate  (cytosol)
   Genes: ERR2230116.contigs.RAST.CDS.121 or ERR2230116.contigs.RAST.CDS.122 or ERR2230116.contigs.RAST.CDS.718 or ERR2230116.contigs.RAST.CDS.2926

21. Stearoyl-glycerol-3-phosphate O-acyltransferase
   Glycerol 3-phosphate + Stearoyl-CoA (n-C18:0CoA) => 1-octadecanoyl-sn-glycerol 3-phosphate + CoA  (cytosol)
   Genes: ERR2230116.contigs.RAST.CDS.2464 and ERR2230116.contigs.RAST.CDS.2397

22. Tetradecanoyl-CoA(myristoyl)-glycerol-3-phosphate O-acyltransferase
   Glycerol 3-phosphate + Tetradecanoyl-CoA (n-C14:0CoA) <=> 1-tetradecanoyl-sn-glycerol 3-phosphate + CoA  (cytosol)
   Genes: ERR2230116.contigs.RAST.CDS.2397 and ERR2230116.contigs.RAST.CDS.2464

23. DTDP-4-Dehydrorhamnose 3, 5-Epimerase, EC 5.1.3.13
   dTDP-4-dehydro-6-deoxy-alpha-D-glucose(2-) => dTDP-4-dehydro-6-deoxy-L-mannose(2-)  (cytosol)
   Genes: ERR2230116.contigs.RAST.CDS.1634

24. myristoyl-lipoteichoic acid synthesis (n=24), linked, unsubstituted, EC 2.7.8.12
   24 CDPglycerol + Diglucosyl-1,2 dimyristoylglycerol <=> 24 CMP + 24 H+ + Myristoyllipoteichoic acid (n=24), linked, unsubstituted  (cytosol)
   Genes: ERR2230116.contigs.RAST.CDS.1658

25. palmitoyl-lipoteichoic acid synthesis (n=24), linked, unsubstituted, EC 2.7.8.12
   24 CDPglycerol + Diglucosyl-1,2 dipalmitoylglycerol <=> 24 CMP + 24 H+ + Palmitoyllipoteichoic acid (n=24), linked, unsubstituted  (cytosol)
   Genes: ERR2230116.contigs.RAST.CDS.1658

26. stearoyl-lipoteichoic acid synthesis (n=24), linked, unsubstituted, EC 2.7.8.12
   24 CDPglycerol + Diglucosyl-1,2 distearoylglycerol <=> 24 CMP + 24 H+ + Stearoyllipoteichoic acid (n=24), linked, unsubstituted  (cytosol)
   Genes: ERR2230116.contigs.RAST.CDS.1658

27. anteisopentadecanoyl-lipoteichoic acid synthesis (n=24), linked, unsubstituted, EC 2.7.8.12
   24 CDPglycerol + Diglucosyl-1,2 dianteisopentadecanoylglycerol <=> Anteisopentadecanoyllipoteichoic acid (n=24), linked, unsubstituted + 24 CMP + 24 H+  (cytosol)
   Genes: ERR2230116.contigs.RAST.CDS.1658

28. anteisoheptadecanoyl-lipoteichoic acid synthesis (n=24), linked, unsubstituted, EC 2.7.8.12
   24 CDPglycerol + Diglucosyl-1,2 dianteisoheptadecanoylglycerol <=> Anteisoheptadecanoyllipoteichoic acid (n=24), linked, unsubstituted + 24 CMP + 24 H+  (cytosol)
   Genes: ERR2230116.contigs.RAST.CDS.1658

29. isotetradecanoyl-lipoteichoic acid synthesis (n=24), linked, unsubstituted, EC 2.7.8.12
   24 CDPglycerol + Diglucosyl-1,2 diisotetradecanoylglycerol <=> 24 CMP + 24 H+ + Isotetradecanoyllipoteichoic acid (n=24), linked, unsubstituted  (cytosol)
   Genes: ERR2230116.contigs.RAST.CDS.1658

30. isopentadecanoyl-lipoteichoic acid synthesis (n=24), linked, unsubstituted, EC 2.7.8.12
   24 CDPglycerol + Diglucosyl-1,2 diisopentadecanoylglycerol <=> 24 CMP + 24 H+ + Isopentadecanoyllipoteichoic acid (n=24), linked, unsubstituted  (cytosol)
   Genes: ERR2230116.contigs.RAST.CDS.1658

31. isohexadecanoyl-lipoteichoic acid synthesis (n=24), linked, unsubstituted, EC 2.7.8.12
   24 CDPglycerol + Diglucosyl-1,2 diisohexadecanoylglycerol <=> 24 CMP + 24 H+ + Isohexadecanoyllipoteichoic acid (n=24), linked, unsubstituted  (cytosol)
   Genes: ERR2230116.contigs.RAST.CDS.1658

32. isoheptadecanoyl-lipoteichoic acid synthesis (n=24), linked, unsubstituted, EC 2.7.8.12
   24 CDPglycerol + Diglucosyl-1,2 diisoheptadecanoylglycerol <=> 24 CMP + 24 H+ + Isoheptadecanoyllipoteichoic acid (n=24), linked, unsubstituted  (cytosol)
   Genes: ERR2230116.contigs.RAST.CDS.1658

33. UDP-N-acetylenolpyruvoylglucosamine reductase, EC 1.1.1.158
   H+ + NADPH + UDP-N-acetyl-3-O-(1-carboxyvinyl)-D-glucosamine => NADP+ + UDP-N-acetylmuramate  (cytosol)
   Genes: ERR2230116.contigs.RAST.CDS.3089

34. UDP-N-acetylmuramoyl-L-alanine synthetase, EC 6.3.2.8
   L-alanine + ATP + UDP-N-acetylmuramate => ADP + H+ + phosphate + UDP-N-acetylmuramoyl-L-alanine  (cytosol)
   Genes: ERR2230116.contigs.RAST.CDS.2067

35. UDP-N-acetylmuramoyl-L-alanyl-D-glutamate synthetase, EC 6.3.2.9
   ATP + D-Glutamate + UDP-N-acetylmuramoyl-L-alanine => ADP + H+ + phosphate + UDP-N-acetylmuramoyl-L-alanyl-D-glutamate  (cytosol)
   Genes: ERR2230116.contigs.RAST.CDS.1400

36. UDP-N-acetylmuramoyl-L-alanyl-D-glutamyl-meso-2,6-diaminopimelate synthetase, EC 6.3.2.13
   meso-2,6-Diaminoheptanedioate + ATP + UDP-N-acetylmuramoyl-L-alanyl-D-glutamate => ADP + H+ + phosphate + UDP-N-acetylmuramoyl-L-alanyl-D-gamma-glutamyl-meso-2,6-diaminopimelate  (cytosol)
   Genes: ERR2230116.contigs.RAST.CDS.1423

37. UDP-N-acetylmuramoyl-L-alanyl-D-glutamyl-meso-2,6-diaminopimeloyl-D-alanyl-D-alanine synthetase, EC 6.3.2.15
   D-Alanyl-D-alanine + ATP + UDP-N-acetylmuramoyl-L-alanyl-D-gamma-glutamyl-meso-2,6-diaminopimelate => ADP + H+ + phosphate + UDP-N-acetylmuramoyl-L-alanyl-D-glutamyl-meso-2,6-diaminopimeloyl-D-alanyl-D-alanine  (cytosol)

38. Undecaprenyl diphosphate synthase, EC 2.5.1.31
   Farnesyl diphosphate + 8 Isopentenyl diphosphate => 8 Diphosphate + Undecaprenyl diphosphate  (cytosol)
   Genes: ERR2230116.contigs.RAST.CDS.1753

Genes: ERR2230116.contigs.RAST.CDS.1658, ERR2230116.contigs.RAST.CDS.2742, ERR2230116.contigs.RAST.CDS.2771, ERR2230116.contigs.RAST.CDS.2464, ERR2230116.contigs.RAST.CDS.2397, ERR2230116.contigs.RAST.CDS.1401, ERR2230116.contigs.RAST.CDS.2614, ERR2230116.contigs.RAST.CDS.121, ERR2230116.contigs.RAST.CDS.122, ERR2230116.contigs.RAST.CDS.718, ERR2230116.contigs.RAST.CDS.2926, ERR2230116.contigs.RAST.CDS.1634, ERR2230116.contigs.RAST.CDS.1659, ERR2230116.contigs.RAST.CDS.1635, ERR2230116.contigs.RAST.CDS.862, ERR2230116.contigs.RAST.CDS.1636, ERR2230116.contigs.RAST.CDS.73, ERR2230116.contigs.RAST.CDS.1423, ERR2230116.contigs.RAST.CDS.2085, ERR2230116.contigs.RAST.CDS.1400, ERR2230116.contigs.RAST.CDS.2067, ERR2230116.contigs.RAST.CDS.3089, ERR2230116.contigs.RAST.CDS.1816, ERR2230116.contigs.RAST.CDS.1656, ERR2230116.contigs.RAST.CDS.1753